Path2Models BMID000000141543: Xylene degradation
Organism: Pelodictyon luteolum (strain DSM 273)
3 reactions and 2 genes.
The model assigns no subsystems; reactions are grouped by the KEGG pathway of their KEGG reaction, so a group may be only a fragment of its pathway. Arrows are two-way because the pipeline did not curate directions.

- 2-Hydroxy-cis-hex-2,4-dienoate + H2O ⇌ 4-hydroxy-2-oxohexanoate in the intracellular. R05297 (EC 4.2.1.132, 4.2.1.80), no gene assigned. KEGG R05297, R05864.
- pyruvate + propanal ⇌ 4-hydroxy-2-oxohexanoate in the intracellular. R05298 (EC 4.1.3.-, 4.1.3.39), no gene assigned. KEGG R05298.
- H(+) + NADH(2-) + acetyl-CoA(4-) ⇌ CoA + acetaldehyde + NAD(+) in the intracellular. acetaldehyde:NAD+ oxidoreductase (CoA-acetylating) (EC 1.2.1.10), encoded by MetaCyc_GHDM_310_MONOMER or MetaCyc_GHDM_363_MONOMER. KEGG R00228.

Genes: MetaCyc_GHDM_310_MONOMER, MetaCyc_GHDM_363_MONOMER